Cysteine and methionine metabolism in Bacteroides uniformis
Subsystem of 820.0 (lanl/friendlyNets), a genome-scale metabolic model of Bacteroides uniformis. It holds 15 reactions and 17 genes.
The model file names no subsystems; reactions are grouped by the subsystem or pathway that their identifiers have in BiGG, VMH, KEGG or MetaCyc, so a group may be only a fragment of its pathway.

- Acetyl-CoA + L-Serine -> CoA + O-Acetyl-L-serine in the cytosol. acetyl-CoA:L-serine O-acetyltransferase (EC 2.3.1.30), encoded by WP_057088809.1.
- H2S + O-Acetyl-L-serine -> Acetate + L-Cysteine in the cytosol. O3-acetyl-L-serine:hydrogen-sulfide 2-amino-2-carboxyethyltransferase (EC 2.5.1.47, 2.5.1.65), encoded by WP_217291333.1 or WP_035449638.1.
- 2-Oxoglutarate + L-Cysteine <-> Mercaptopyruvate + L-Glutamate in the cytosol. L-Cysteine:2-oxoglutarate aminotransferase (EC 2.6.1.1, 2.6.1.3), encoded by WP_057255999.1 or WP_264379042.1 or QWU49_RS01905 [WP_005834870.1].
- L-Cysteine + O-Succinyl-L-homoserine <-> (2R)-2-azaniumyl-4-{[(2R)-2-azaniumyl-2-carboxylatoethyl]sulfanyl}butanoate + Succinate + H+ in the cytosol. O-Succinyl-L-homoserine succinate-lyase (adding cysteine) (EC 2.5.1.48, 4.2.99.9), encoded by QWU49_RS18490 [WP_005826957.1] or WP_264379184.1.
- 5-Methylthioadenosine + H2O <-> Adenine + 5-Methylthio-D-ribose in the cytosol. Methylthioadenosine methylthioribohydrolase (EC 3.2.2.16, 3.2.2.9), encoded by (QWU49_RS03815 [WP_005830756.1] or WP_118274524.1) and (QWU49_RS03815 [WP_005830756.1] or WP_118274524.1).
- H2O + S-Adenosyl-homocysteine <-> Adenine + S-Ribosylhomocysteine in the cytosol. S-Adenosyl-L-homocysteine homocysteinylribohydrolase (EC 3.2.2.9), encoded by QWU49_RS03815 [WP_005830756.1] or WP_118274524.1.
- H2S + O-Acetyl-L-homoserine -> Acetate + Homocysteine in the cytosol. O-acetyl-L-homoserine:hydrogen sulfide S-(3-amino-3-carboxypropyl)transferase (EC 2.5.1.49, 4.2.99.10), encoded by QWU49_RS18490 [WP_005826957.1] or WP_264379184.1.
- Homocysteine + 5-Methyltetrahydrofolate <-> L-Methionine + Tetrahydrofolate in the cytosol. 5-Methyltetrahydrofolate:L-homocysteine S-methyltransferase (EC 2.1.1.13), encoded by WP_061412042.1 or WP_195291993.1.
- L-Methionine + H2O + ATP -> Phosphate + PPi + S-Adenosyl-L-methionine + H+ in the cytosol. ATP:L-methionine S-adenosyltransferase (EC 2.5.1.6), encoded by WP_118274275.1.
- H2O + L-Methionine + trdox <-> L-Methionine S-oxide + trdrd in the cytosol. L-methionine:oxidized-thioredoxin S-oxidoreductase (EC 1.8.4.13, 1.8.4.14), encoded by WP_005835425.1 or WP_034522775.1.
- O-Acetyl-L-homoserine + H2S2O3 + trdrd -> Acetate + H+ + Sulfite + Homocysteine + trdox in the cytosol. O-acetyl-L-homoserine acetate-lyase (L-homocysteine forming), encoded by QWU49_RS18490 [WP_005826957.1] or WP_264379184.1.
- Succinyl-CoA + L-Homoserine -> CoA + O-Succinyl-L-homoserine in the cytosol. Succinyl-CoA:L-homoserine O-succinyltransferase (EC 2.3.1.46), encoded by metA [WP_005828529.1].
- O-Succinyl-L-homoserine + H2S -> Succinate + Homocysteine in the cytosol. O4-succinyl-L-homoserine:hydrogen sulfide S-(3-amino-3-carboxypropyl)transferase (EC 2.5.1.-, 2.5.1.48), encoded by QWU49_RS18490 [WP_005826957.1] or WP_264379184.1.
- 3-Sulfinoalanine + H+ <-> Sulfur dioxide + L-Alanine in the cytosol. 3-Sulfino-L-alanine 4-carboxy-lyase (EC 4.1.1.12), encoded by WP_005835959.1.
- H2O + S-Adenosyl-homocysteine -> Homocysteine + Adenosine in the cytosol. S-Adenosyl-L-homocysteine hydrolase (EC 3.3.1.1), no gene assigned.

Genes: WP_057088809.1, QWU49_RS03815, WP_118274524.1, WP_217291333.1, WP_035449638.1, QWU49_RS18490, WP_264379184.1, WP_118274275.1, WP_057255999.1, WP_264379042.1, QWU49_RS01905, WP_005835425.1, WP_034522775.1, WP_061412042.1, WP_195291993.1, metA, WP_005835959.1